Starch and sucrose metabolism in an organism or community that the file does not name
Subsystem of . (ModelSEED/MicrobiomeNotebooks), a genome-scale metabolic model of an organism or community that the file does not name. It holds 12 reactions and 26 genes.
The model file names no subsystems; reactions are grouped by the subsystem or pathway that their identifiers have in BiGG, VMH, KEGG or MetaCyc, so a group may be only a fragment of its pathway.

1. alpha,alpha-Trehalose:orthophosphate beta-D-glucosyltransferase (rxn01966_c0), EC 2.4.1.64
   Phosphate + TRHL ⇌ D-Glucose + beta-D-Glucose 1-phosphate  (cytosol)
   Genes: MHBJAE_19370

2. Amylomaltase (maltotetraose) (rxn08127_c0), EC 2.4.1.25, 2.4.1.8, 3.2.1.20
   Maltose + Maltotetraose ⇌ D-Glucose + Maltopentaose  (cytosol)
   Genes: MHBJAE_00020

3. Maltose:phosphate 1-beta-D-glucosyltransferase (rxn01132_c0), EC 2.4.1.8
   Phosphate + Maltose ⇌ D-Glucose + beta-D-Glucose 1-phosphate  (cytosol)
   Genes: MHBJAE_19370

4. Amylomaltase (maltopentaose) (rxn08128_c0), EC 2.4.1.25, 2.4.1.8, 3.2.1.20
   Maltose + Maltopentaose ⇌ D-Glucose + Maltohexaose  (cytosol)
   Genes: MHBJAE_00020

5. Amylomaltase (maltotriose) (rxn08126_c0), EC 2.4.1.25, 2.4.1.8, 3.2.1.20
   Maltose + Amylotriose ⇌ D-Glucose + Maltotetraose  (cytosol)
   Genes: MHBJAE_00020

6. Maltodextrin glucosidase (maltotriose) (rxn05746_c0), EC 2.4.1.8, 3.2.1.20
   H2O + Amylotriose ⇌ D-Glucose + Maltose  (cytosol)
   Genes: MHBJAE_08525 or MHBJAE_08880 or MHBJAE_09275

7. alpha,alpha-Trehalose glucohydrolase (rxn00007_c0), EC 3.2.1.28
   H2O + TRHL ⇌ 2 D-Glucose  (cytosol)
   Genes: MHBJAE_10975

8. maltose glucohydrolase (rxn00022_c0), EC 3.2.1.20
   H2O + Maltose → 2 D-Glucose  (cytosol)
   Genes: MHBJAE_00715 or MHBJAE_05860 or MHBJAE_08645 or MHBJAE_09170 or MHBJAE_20105 or MHBJAE_08525 or MHBJAE_08880 or MHBJAE_09275

9. beta-D-Glucose 1-phosphate 1,6-phosphomutase (rxn01967_c0), EC 5.4.2.6
   beta-D-Glucose 1-phosphate ⇌ beta-D-Glucose 6-phosphate  (cytosol)
   Genes: MHBJAE_21850

10. CTP:alpha-D-glucose-1-phosphate cytidylyltransferase (rxn00702_c0), EC 2.7.7.33
   CTP + Glucose-1-phosphate → PPi + CDP-glucose  (cytosol)
   Genes: MHBJAE_16585 or MHBJAE_21125

11. UDP-D-glucuronate carboxy-lyase (UDP-D-xylose-forming) (rxn01007_c0), EC 4.1.1.35
   H+ + UDPglucuronate → CO2 + UDP-xylose  (cytosol)
   Genes: MHBJAE_09960 or MHBJAE_13980

12. cellobiose glucohydrolase (rxn00222_c0), EC 3.2.1.21, 3.2.1.74
   H2O + CELB → 2 D-Glucose  (cytosol)
   Genes: MHBJAE_02450 or MHBJAE_02465 or MHBJAE_04850 or MHBJAE_05135 or MHBJAE_05140 or MHBJAE_07095 or MHBJAE_07135 or MHBJAE_07575 or MHBJAE_18145 or MHBJAE_18170 or MHBJAE_05135

Genes: MHBJAE_00715, MHBJAE_05860, MHBJAE_08645, MHBJAE_09170, MHBJAE_20105, MHBJAE_08525, MHBJAE_08880, MHBJAE_09275, MHBJAE_00020, MHBJAE_19370, MHBJAE_21850, MHBJAE_16585, MHBJAE_21125, MHBJAE_09960, MHBJAE_13980, MHBJAE_02450, MHBJAE_02465, MHBJAE_04850, MHBJAE_05135, MHBJAE_05140, MHBJAE_07095, MHBJAE_07135, MHBJAE_07575, MHBJAE_18145, MHBJAE_18170, MHBJAE_10975